2015_08_27_model (marichards/methanococcus): Reactions with no subsystem
Organism: an organism or community that the file does not name
34 reactions and 27 genes.

1. R-Tartrate hydro-lyase (rxn00245_c0), EC 4.2.1.32, 4.2.1.81
   Tartrate → H2O + Oxaloacetate  (cytosol)
   Genes: mmp1548 or mmp0130

2. Malonyl-CoA:pyruvate carboxyltransferase (rxn00258_c0), EC 2.1.3.1
   Acetyl-CoA + Oxaloacetate → Pyruvate + Malonyl-CoA  (cytosol)

3. fatty acid synthase (n-C18:0) (rxn09429_c0), EC 2.3.1.85
   3 H + 2 NADPH + Palmitate + Malonyl-CoA → CO2 + CoA + H2O + 2 NADP + Octadecanoate (n-C18:0)  (cytosol)

4. acyl-[acyl-carrier-protein] synthetase  (n-C18:0) (rxn08019_c0), EC 6.2.1.20
   H + ATP + Octadecanoate (n-C18:0) + ACP → PPi + AMP + Octadecanoyl-ACP  (cytosol)

5. C180SN (rxn10954_c0)
   7 CO2 + 8 H2O + 16 NADP + 7 ACP + Octadecanoyl-ACP → 23 H + 16 NADPH + 7 Malonyl-acyl-carrierprotein- + Acetoacetyl-ACP  (cytosol)

6. beta-ketoacyl-ACP synthase (2) (rxn08766_c0), EC 2.3.1.180
   CO2 + CoA + Acetoacetyl-ACP → H + Acetyl-CoA + Malonyl-acyl-carrierprotein-  (cytosol)
   Genes: mmp1211

7. b-ketoacyl synthetase (n-C14:0) (rxn05744_c0), EC 2.3.1.41
   17 H + Acetyl-CoA + 12 NADPH + 6 Malonyl-CoA → 6 CO2 + 7 CoA + 5 H2O + 12 NADP + Myristic_acid  (cytosol)

8. fatty acid synthase (n-C16:0) (rxn09433_c0), EC 2.3.1.85
   3 H + 2 NADPH + Myristic_acid + Malonyl-CoA → CO2 + CoA + H2O + 2 NADP + Palmitate  (cytosol)

9. Citramalate_synthase (rxn05109_c0), EC 2.3.3.-, 2.3.1.182
   Acetyl-CoA + H2O + Pyruvate → H + CoA + Citramalate  (cytosol)
   Genes: mmp1018

10. (R)-2-Methylmalate hydro-lyase (rxn02749_c0), EC 4.2.1.35
   Citramalate ⇌ H2O + Citraconate  (cytosol)
   Genes: mmp1149

11. Isopropylmalate_isomerase (rxn02751_c0)
   2 H + H2O + Citraconate ⇌ H2 + D-erythro-3-methylmalate  (cytosol)
   Genes: mmp1480

12. Methylmalate_dehydrogenase (rxn00735_c0), EC 1.1.1.85
   NAD + H2 + D-erythro-3-methylmalate ⇌ 2 H + CO2 + NADH + 2-Oxobutyrate  (cytosol)
   Genes: mmp0539

13. 2-aceto-2-hydroxybutanoate synthase (rxn08043_c0), EC 4.1.3.18
   H + Pyruvate + 2-Oxobutyrate → CO2 + 2-Aceto-2-hydroxybutanoate  (cytosol)
   Genes: mmp0650 or mmp0651

14. ketol-acid reductoisomerase (2-Acetolactate) (rxn08764_c0), EC 1.1.1.86
   H + NADPH + 2-Aceto-2-hydroxybutanoate ⇌ NADP + 2_3-Dihydroxy-3-methylvalerate  (cytosol)
   Genes: mmp0654

15. Carbon monoxide dehydrogenase (CODH)
   3 H + CO2 + Reducedferredoxin ⇌ H2O + Oxidizedferredoxin + 0.5 H2 + CO  (cytosol)
   Genes: mmp0979 and mmp0980 and mmp0981 and mmp0982 and mmp0983 and mmp0984 and mmp0985

16. Acetyl-CoA synthase (ACS), EC 6.2.1.1
   CoA + 5-Methyl-H4MPT + 0.5 H2 + CO ⇌ H + Acetyl-CoA + H4MPT  (cytosol)
   Genes: mmp0979 and mmp0980 and mmp0981 and mmp0982 and mmp0983 and mmp0984 and mmp0985

17. Dihydromethanopterin reductase (rxn02430_c0), EC 1.5.1.47
   H + NADPH + 7,8-Dihydromethanopterin ⇌ NADP + H4MPT  (cytosol)

18. isochorismate:2-oxoglutarate:cyclodienyltransferase(decarboxylating, (rxn04675_c0), EC 2.5.1.64, 4.1.1.71, 4.1.3.-
   CO2 + Pyruvate + SHCHC → H + 2-Oxoglutarate + Isochorismate  (cytosol)

19. dTDP-4-amino-4,6-dideoxy-D-glucose:2-oxoglutarate aminotransferase (rxn01999_c0), EC 2.6.1.33
   2-Oxoglutarate + dTDP-4-amino-4_6-dideoxy-D-glucose ⇌ L-Glutamate + dTDP-4-oxo-6-deoxy-D-glucose  (cytosol)
   Genes: mmp0351

20. LL-2,6-diaminoheptanedioate:2-Oxoglutarate aminotransferase (rxn07741_c0), EC 4.2.1.-
   H + H2O + L-Glutamate + tetrahydrodipicolinate ⇌ 2-Oxoglutarate + LL-2_6-Diaminopimelate  (cytosol)
   Genes: mmp1527

21. (S)-Malate:NADP+ oxidoreductase (rxn00249_c0), EC 1.1.1.82
   H + NADPH + Oxaloacetate → NADP + L-Malate  (cytosol)
   Genes: mmp0645

22. 2-Oxo-4-methyl-3-carboxypentanoate decarboxylation (rxn01208_c0)
   H + 2-isopropyl-3-oxosuccinate → CO2 + 4MOP  (cytosol)

23. Hexaprenyl-pyrophosphate-synthase (rxn13477_c0), EC 2.5.1.83
   3 PPi + all-trans-Hexaprenyl_diphosphate → 3 Isopentenyldiphosphate + Farnesyldiphosphate  (cytosol)

24. (S)-3-methyl-2-oxopentanoate:NAD+ 2-oxidoreductase (rxn02269_c0), EC 1.2.1.25
   CoA + NAD + 3MOP → CO2 + NADH + 2-Methylbutyryl-CoA  (cytosol)
   Genes: mmp1259

25. ATP:nucleoside-phosphate phosphotransferase (rxn00119_c0), EC 2.7.4.4, 2.7.4.14, 2.7.4.22, 2.7.4.-
   ATP + UMP → ADP + UDP  (cytosol)
   Genes: mmp0385

26. 5'-Inosinate phosphoribohydrolase (rxn00833_c0), EC 3.2.2.12
   ribose-5-phosphate + HYXN → H2O + IMP  (cytosol)

27. 2,3-diketo-5-methylthio-1-phosphopentane degradation reaction (rxn08349_c0)
   3 H2O + 2 NAD + 2_3-diketo5-methylthio-1-phosphopentane → 5 H + Phosphate + Formate + 2 NADH + 4-methylthio_2-oxobutyrate  (cytosol)

28. rxn05023 (rxn05023_c0), EC 3.1.2.-
   H2O + 1_4-Dihydroxy-2-naphthoyl-CoA → H + CoA + 1-4-Dihydroxy-2-naphthoate  (cytosol)

29. acetyl-phosphate ammonia:thioredoxin disulfide (rxn11676_c0), EC 1.21.4.2
   2 H + Reduced thioredoxin + Phosphate + Glycine → Oxidized thioredoxin + H2O + NH3 + Acetylphosphate  (cytosol)

30. L-Serine hydro-lyase (adding homocysteine) (rxn05909_c0), EC 4.2.1.22
   H2S + L-Serine → H2O + L-Cysteine  (cytosol)

31. Thiol:fumarate reductase (Tfr)
   Fumarate + CoM + HTP → Succinate + CoM-S-S-CoB  (cytosol)
   Genes: mmp1277 and mmp1067

32. F420:NADP oxidoreductase (FNO)
   NADP + Reduced_coenzyme_F420 ⇌ H + NADPH + Coenzyme_F420  (cytosol)
   Genes: mmp1550

33. UDP-N-acetyl-D-mannosamine:NAD+ 1-oxidoreductase (rxn02377_c0), EC 1.1.1.-
   H2O + 2 NAD + UDP-N-acetyl-D-mannosamine ⇌ 3 H + 2 NADH + UDP-N-acetyl-D-mannosaminouronate  (cytosol)
   Genes: mmp0706

34. dCMP aminohydrolase (rxn01217_c0), EC 3.5.4.12
   H + H2O + dCMP → NH3 + dUMP  (cytosol)
   Genes: mmp1426